filtered-Reactions.tbl (DriesClose/Validation-PaRMMoSaHN): (4Z,7Z,10Z,13Z,16Z)-docosapentaenoate biosynthesis (6-desaturase)
Organism: an organism or community that the file does not name
19 reactions and 1 gene.

1. Succinyl-CoA:acetyl-CoA C-acyltransferase, EC 2.3.1.9, 2.3.1.16
   CoA + 3-Oxoadipyl-CoA -> Acetyl-CoA + Succinyl-CoA  (cytosol)
   Genes: KDHFCO_04870

2. acetyl-CoA:propanoyl-CoA 2-C-acetyltransferase, EC 2.3.1.9, 2.3.1.16
   Acetyl-CoA + Propionyl-CoA <-> CoA + 2-Methylacetoacetyl-CoA  (cytosol)
   Genes: KDHFCO_04870

3. butanoyl-CoA:acetyl-CoA C-butanoyltransferase, EC 2.3.1.9, 2.3.1.16
   Acetyl-CoA + Butyryl-CoA <-> CoA + 3-Oxohexanoyl-CoA  (cytosol)
   Genes: KDHFCO_04870

4. Octanoyl-CoA:acetyl-CoA C-acyltransferase, EC 2.3.1.9, 2.3.1.16
   Acetyl-CoA + Octanoyl-CoA <-> CoA + 3-Oxodecanoyl-CoA  (cytosol)
   Genes: KDHFCO_04870

5. myristoyl-CoA:acetylCoA C-myristoyltransferase, EC 2.3.1.9, 2.3.1.16
   Acetyl-CoA + Myristoyl-CoA <-> CoA + 3-Oxopalmitoyl-CoA  (cytosol)
   Genes: KDHFCO_04870

6. Decanoyl-CoA:acetyl-CoA C-acyltransferase, EC 2.3.1.9, 2.3.1.16
   Acetyl-CoA + Decanoyl-CoA <-> CoA + 3-Oxododecanoyl-CoA  (cytosol)
   Genes: KDHFCO_04870

7. Hexanoyl-CoA:acetyl-CoA C-acyltransferase, EC 2.3.1.9, 2.3.1.16
   Acetyl-CoA + Hexanoyl-CoA <-> CoA + 3-Oxooctanoyl-CoA  (cytosol)
   Genes: KDHFCO_04870

8. rxn03796, EC 2.3.1.9, 2.3.1.16
   CoA + Benzoyl acetyl-CoA <-> H+ + Acetyl-CoA + Benzoyl-CoA  (cytosol)
   Genes: KDHFCO_04870

9. Acyl-CoA:acetyl-CoA C-acyltransferase, EC 2.3.1.9, 2.3.1.16
   Acetyl-CoA + Acyl-CoA <-> CoA + 3-Oxoacyl-CoA  (cytosol)
   Genes: KDHFCO_04870

10. Lauroyl-CoA:acetyl-CoA C-acyltransferase, EC 2.3.1.9, 2.3.1.16
   Acetyl-CoA + Lauroyl-CoA <-> CoA + 3-Oxotetradecanoyl-CoA  (cytosol)
   Genes: KDHFCO_04870

11. rxn07681, EC 2.3.1.9, 2.3.1.16
   Acetyl-CoA + OPC6-CoA <-> CoA + 3-Oxo-OPC8-CoA  (cytosol)
   Genes: KDHFCO_04870

12. rxn07685, EC 2.3.1.9, 2.3.1.16
   Acetyl-CoA + OPC4-CoA <-> CoA + 3-Oxo-OPC6-CoA  (cytosol)
   Genes: KDHFCO_04870

13. rxn07689, EC 2.3.1.9, 2.3.1.16
   Acetyl-CoA + (+)-7-Isojasmonic acid CoA <-> CoA + 3-Oxo-OPC4-CoA  (cytosol)
   Genes: KDHFCO_04870

14. rxn07727, EC 2.3.1.9, 2.3.1.16
   Acetyl-CoA + (4Z,7Z,10Z,13Z,16Z,19Z)-Docosahexaenoyl-CoA <-> CoA + (6Z,9Z,12Z,15Z,18Z,21Z)-3-Oxotetracosahexa-6,9,12,15,18,21-enoyl-CoA  (cytosol)
   Genes: KDHFCO_04870

15. rxn07743, EC 2.3.1.9, 2.3.1.16
   Acetyl-CoA + (4Z,7Z,10Z,13Z,16Z)-Docosapentaenoyl-CoA <-> CoA + (6Z,9Z,12Z,15Z,18Z)-3-Oxotetracosapenta-6,9,12,15,18-enoyl-CoA  (cytosol)
   Genes: KDHFCO_04870

16. 7-methyl-3-oxo-6-octenoyl-CoA:acetyl-CoA C-acyltransferase, EC 2.3.1.9, 2.3.1.16
   CoA + 7-Methyl-3-oxo-6-octenoyl-CoA <-> Acetyl-CoA + 5-Methylhex-4-enoyl-CoA  (cytosol)
   Genes: KDHFCO_04870

17. 3-methylcrotonyl-CoA:acetyl-CoA C-acyltransferase, EC 2.3.1.9, 2.3.1.16
   CoA + 5-Methyl-3-oxo-4-hexenoyl-CoA <-> H+ + Acetyl-CoA + Dimethylacryloyl-CoA  (cytosol)
   Genes: KDHFCO_04870

18. acetyl-CoA C-acyltransferase, putative / 3-ketoacyl-CoA thiolase, putative, EC 2.3.1.9, 2.3.1.16
   CoA + 3alpha,7alpha-Dihydroxy-5beta-24-oxocholestanoyl-CoA -> Propionyl-CoA + Chenodeoxyglycocholoyl-CoA  (cytosol)
   Genes: KDHFCO_04870

19. 3-ketoacyl-CoA thiolase, EC 2.3.1.9, 2.3.1.16
   CoA + 3-Oxostearoyl-CoA -> H+ + Acetyl-CoA + Palmitoyl-CoA  (cytosol)
   Genes: KDHFCO_04870